A KEGG organism pathway
Organism: Orbus mooreae (Prokaryotes > Bacteria > other Gammaproteobacteria > Orbus)
Genes are placed on KEGG's reference pathway by orthology. The organism may not use every step.

Reaction sequence 1 (genes listed for only part of it)
1) Sulfate => Adenylyl sulfate. ATP + Sulfate <=> Diphosphate + Adenylyl sulfate (R00529, EC 2.7.7.4). Catalysed by sulfate adenylyltransferase: sat (RHO11_00320).
2) Adenylyl sulfate => 3'-Phosphoadenylyl sulfate. Reaction R00509. No gene is listed for this step.
3) 3'-Phosphoadenylyl sulfate => Sulfite. Thioredoxin + 3'-Phosphoadenylyl sulfate <=> Thioredoxin disulfide + Sulfite + Adenosine 3',5'-bisphosphate (R02021, EC 1.8.4.8). Catalysed by phosphoadenosine phosphosulfate reductase: RHO11_00315.
4) Sulfite => Hydrogen sulfide. Hydrogen sulfide + 3 NADP+ + 3 H2O <=> Sulfite + 3 NADPH + 3 H+ (R00858, EC 1.8.1.2). Catalysed by sulfite reductase (NADPH) flavoprotein alpha-component: RHO11_00310; sulfite reductase (NADPH) hemoprotein beta-component: cysI (RHO11_00305).

Further reactions
Hydrogen sulfide => L-Cysteine. O-Acetyl-L-serine + Hydrogen sulfide <=> L-Cysteine + Acetate (R00897, EC 2.5.1.47). Catalysed by cysteine synthase: cysK (RHO11_01515).

Name of this pathway: Sulfur cycle - Orbus mooreae
KEGG pathway omo01320
Class: Pathway map

Sulfur is one of the six most common chemical elements CHNOPS that constitute living organisms. This map shows a biogeochemical cycle of sulfur compounds and how different microorganisms are responsible for chemical transformations under different environments including atmospheric, hydrospheric and lithospheric environments. Details of chemical reactions and responsible enzymes are shown in map00920 for Sulfur metabolism. Here chemical transformations are represented by KEGG modules, including sulfur reduction from elemental sulfur to hydrogen sulfide by sulfur-reducing bacteria and archaea, sulfide oxidation from hydrogen sulfide to elemental sulfur by sulfur-oxidizing phototrophs, sulfur oxidataion from thiosulfate to sulfate by sulfur-oxidizing chemotrophs, dissimilatory sulfate reduction by sulfate-reducing bacteria and archaea, and assimilatory sulfate reduction by both prokaryotes and eukaryotes excluding animals.

Modules complete in this genome
Cysteine biosynthesis, serine => cysteine (M00021)
